Exchange and demand reactions in Rhodobaca barguzinensis alga05
Subsystem of EMBL GEMs Rhodobaca barguzinensis alga05, a genome-scale metabolic model of Rhodobaca barguzinensis alga05. It holds 141 reactions.

Boundary reactions, extracellular space, both ways: D-Glucose; H2O; 2',3'-Cyclic AMP; 2',3'-Cyclic CMP; 2',3'-Cyclic GMP; 2',3'-Cyclic UMP; 2-Dehydro-D-gluconate; H+; 2-Phosphoglycolate; 3,4-Dihydroxy-trans-cinnamate; L-Leucine; 3'-AMP; 3'-cmp; 3'-GMP; 3-Methylbutanoic acid; 3-Oxoadipate; L-alanine-D-glutamate-meso-2,6-diaminoheptanedioate; 3'-UMP; 4-Hydroxybenzaldehyde; 4-Hydroxybenzoate; Chloride; L-alanine-D-glutamate-meso-2,6-diaminoheptanedioate-D-alanine; Dextrin; Acetaldehyde; Acetate; Choline; Phosphate; Ammonium; L-Cysteine; D-Alanine; L-Glutamine; Glycine; L-Serine; Maltose; N-Acetyl-D-glucosamine(anhydrous)N-Acetylmuramic acid; D Arabinose; Fe3+; L-Lysine; Ornithine; L-Aspartate; Arsenite; Arsenate; Potassium; L-Proline; Methanol; Butanol; Butyrate (n-C4:0); Benzyl alcohol; Benzoate; Calcium; Catechol; Choline sulfate; Citrate; Magnesium; Mn2+; Co2+; Zinc; Succinate; Formate; Oxalate; CO2; Cu2+; Cyanate; O2; Decanoate (n-C10:0); 2-Dehydro-3-deoxy-D-gluconate; Dimethyl sulfide; Dimethyl sulfoxide; Deoxyribose; Ethanolamine; Ethanol; H2; Fe2+; Enterochelin; Fe-enterobactin; Ferulate; D-Fructose; Sn-Glycero-3-phosphocholine; Sn-Glycero-3-phospho-1-inositol; Glycerophosphoserine; D-Galactonate; D-Galactarate; Galactitol; D-Gluconate; D-Glucuronate; Glycerol 3-phosphate; Glycine betaine; Glycerol 2-phosphate; Glycerol; Guanosine; Guanine; Hydrogen sulfide; L-Histidine; 4-Hydroxyphenylacetate; Hypoxanthine; Hexanoate (n-C6:0); L-Isoleucine; Indole; Myo-Inositol; KDO(2)-lipid IV(A); KDO(2)-lipid (A); D-Malate; Maltoheptaose; L-Methionine; Molybdate; Undecaprenyl diphosphate; Nitrite; Nitrate; Nitric oxide; Undecaprenyl diphosphate galactose-rhamnose-mannose-abequose-acetyl; Octanoate (n-C8:0); Phenylacetic acid; Propionate (n-C3:0); L-Prolinylglycine; Putrescine; Pyruvate; Sulfate; L-Valine; Ribitol; Spermidine; Urea; D-Ribose; Salmochelin-S4-Fe-III; Salmochelin-S4; D-Sorbitol; Sulfur; Sucrose; Thiamin; Toluene; Trehalose; Thiosulfate; Undecaprenyl phosphate; Vanillate; Xanthine; D-Xylose.
Boundary reactions, cytosol, leaves the system: 2-Octaprenyl-6-hydroxyphenol; 5'-deoxyribose; Bis-molybdopterin guanine dinucleotide; Heme O; Lipoate (protein bound); Siroheme.